AGORA2 Serratia liquefaciens ATCC 27592: Methane metabolism
Organism: Serratia liquefaciens ATCC 27592
3 reactions and 2 genes.

- D-arabino-6-Phospho-hex-3-ulose <=> D-Fructose 6-phosphate in the cytosol. 6-phospho-3-hexuloisomerase (EC 5.3.1.27), encoded by g.210587.CDS.741.
- hydroxymethylglutathione + Nicotinamide adenine dinucleotide <=> S-formylglutathionate(1-) + proton + Nicotinamide adenine dinucleotide - reduced in the cytosol. formaldehyde dehydrogenase (EC 1.1.1, 1.1.1.284), encoded by g.210587.CDS.1407.
- S-(hydroxymethyl)glutathione(1-) + Nicotinamide adenine dinucleotide phosphate <=> S-formylglutathionate(1-) + proton + Nicotinamide adenine dinucleotide phosphate - reduced in the cytosol. S-(hydroxymethyl)glutathione:NADP+ oxidoreductase (EC 1.1.1.284), encoded by g.210587.CDS.1407.